# Cardiolipin Biosynthesis CL(16:0/18:0/19:0/a-25:0) (SMP0318307)

Organism: Mus musculus
Category: Metabolite Pathway / Metabolic

## Summary
Cardiolipin (CL) is an important component of the inner mitochondrial membrane where it constitutes about 20% of the total lipid composition. It is essential for the optimal function of numerous enzymes that are involved in mitochondrial energy metabolism (Wikipedia). Cardiolipin biosynthesis occurs mainly in the mitochondria, but there also exists an alternative synthesis route for CDP-diacylglycerol that takes place in the endoplasmic reticulum. This second route may supplement this pathway. All membrane-localized enzymes are coloured dark green in the image. First, dihydroxyacetone phosphate (or glycerone phosphate) from glycolysis is used by the cytosolic enzyme glycerol-3-phosphate dehydrogenase [NAD(+)] to synthesize sn-glycerol 3-phosphate. Second, the mitochondrial outer membrane enzyme glycerol-3-phosphate acyltransferase esterifies an acyl-group to the sn-1 position of sn-glycerol 3-phosphate to form 1-acyl-sn-glycerol 3-phosphate (lysophosphatidic acid or LPA). Third, the enzyme 1-acyl-sn-glycerol-3-phosphate acyltransferase converts LPA into phosphatidic acid (PA or 1,2-diacyl-sn-glycerol 3-phosphate) by esterifying an acyl-group to the sn-2 position of the glycerol backbone. PA is then transferred to the inner mitochondrial membrane to continue cardiolipin synthesis. Fourth, magnesium-dependent phosphatidate cytidylyltransferase catalyzes the conversion of PA into CDP-diacylglycerol. Fifth, CDP-diacylglycerol--glycerol-3-phosphate 3-phosphatidyltransferase synthesizes phosphatidylglycerophosphate (PGP). Sixth, phosphatidylglycerophosphatase and protein-tyrosine phosphatase dephosphorylates PGP to form phosphatidylglycerol (PG). Last, cardiolipin synthase catalyzes the synthesis of cardiolipin by transferring a phosphatidyl group from a second CDP-diacylglycerol to PG. It requires a divalent metal cation cofactor.

## Reactions among these elements
1. Dihydroxyacetone phosphate + NADH => Glycerol 3-phosphate + NAD; catalysed by Glycerol-3-phosphate dehydrogenase [NAD(+)], cytoplasmic (Gpd1)
2. LysoPA(16:0/0:0) + Stearoyl-CoA => PA(16:0/18:0) + Coenzyme A; catalysed by 1-Acyl-sn-glycerol-3-phosphate acyltransferase epsilon (Agpat5)
3. Cytidine triphosphate + PA(16:0/18:0) => Pyrophosphate + CDP-DG(16:0/18:0); catalysed by Phosphatidate cytidylyltransferase 2 (Cds2)
4. CDP-DG(16:0/18:0) + Glycerol 3-phosphate => PGP(16:0/18:0) + Cytidine monophosphate; catalysed by CDP-diacylglycerol--glycerol-3-phosphate 3-phosphatidyltransferase, mitochondrial (Pgs1)

## Proteins
Glycerol-3-phosphate dehydrogenase [NAD(+)], cytoplasmic (Gpd1, P13707); Glycerol-3-phosphate dehydrogenase [NAD(+)], cytoplasmic (Gpd1, Q5DTS5); 1-Acyl-sn-glycerol-3-phosphate acyltransferase epsilon (Agpat5, Q9D1E8); 1-acyl-sn-glycerol-3-phosphate acyltransferase epsilon (Agpat5, Q8CGN6); Phosphatidate cytidylyltransferase 2 (Cds2, Q99L43); Phosphatidate cytidylyltransferase 2 (Cds2, Q6NSU1); CDP-diacylglycerol--glycerol-3-phosphate 3-phosphatidyltransferase, mitochondrial (Pgs1, Q8BHF7); CDP-diacylglycerol--glycerol-3-phosphate 3-phosphatidyltransferase, mitochondrial (Pgs1, Q8R4R7); Phosphatidylglycerophosphatase and protein-tyrosine phosphatase 1 (Ptpmt1, Q66GT5); Phosphatidylglycerophosphatase and protein-tyrosine phosphatase 1 (Ptpmt1, Q9D622); Glycerol-3-phosphate acyltransferase; Cardiolipin synthase

## Genes in the diagram
Gpam, Crls1

## Metabolites
CDP-DG(16:0/18:0); Coenzyme A; Cytidine monophosphate; Cytidine triphosphate; Dihydroxyacetone phosphate; Glycerol 3-phosphate; Hydrogen Ion; LysoPA(16:0/0:0); NAD; NADH; PA(16:0/18:0); PG(16:0/16:0); PGP(16:0/18:0); Phosphate; Pyrophosphate; Stearoyl-CoA; Water

## References
PMID 3027100, PMID 3755721, PMID 3015943, PMID 1721057, PMID 16682971, PMID 16141072